One subsystem of AGORA2 Bacteroides sp 20 3, a genome-scale metabolic model of Bacteroides sp 20 3, version 2.01: 22 reactions and 18 genes.

1. 1,4-beta-D-Glucan glucohydrolase, EC 3.2.1.21
   cellobiose + H2O -> 2 D-glucose  (cytosol)
   Genes: 469591.4.peg.1686 or 469591.4.peg.2562 or 469591.4.peg.4548 or 469591.4.peg.99
   MetaNetX MNXR6106

2. beta-glucosidase (methyl-alpha-D-glucoside), EC 3.2.1.21
   H2O + alpha-Methyl-D-glucoside <-> D-glucose + methanol  (cytosol)
   Genes: 469591.4.peg.1686 or 469591.4.peg.2562 or 469591.4.peg.4548 or 469591.4.peg.99
   MetaNetX MNXR94312

3. beta-glucosidase, EC 3.2.1.21
   H2O + beta-Methylglucoside <-> D-glucose + methanol  (cytosol)
   Genes: 469591.4.peg.1686 or 469591.4.peg.2562 or 469591.4.peg.4548 or 469591.4.peg.99
   MetaNetX MNXR94313

4. Maltodextrin glucosidase (dextrin), EC 3.2.1.20
   Dextrin + 5 H2O -> 6 D-glucose  (cytosol)
   Genes: 469591.4.peg.2900
   MetaNetX MNXR94314

5. beta-fructofuranosidase, EC 3.2.1.26
   H2O + Sucrose 6-phosphate -> D-Fructose + D-Glucose 6-phosphate  (cytosol)
   Genes: 469591.4.peg.249
   MetaNetX MNXR82862

6. alpha,alpha-trehalose-phosphate synthase (UDP-forming), EC 2.4.1.15
   D-Glucose 6-phosphate + UDPglucose -> H+ + alpha,alpha-Trehalose 6-phosphate + UDP  (cytosol)
   Genes: 469591.4.peg.4049
   MetaNetX MNXR69996

7. trehalose-phosphatase, EC 3.1.3.12
   H2O + alpha,alpha-Trehalose 6-phosphate -> phosphate + Trehalose  (cytosol)
   Genes: 469591.4.peg.4049
   MetaNetX MNXR5121

8. Alpha, Alpha-Trehalase, EC 3.2.1.28
   H2O + Trehalose -> 2 D-glucose  (cytosol)
   Genes: 469591.4.peg.4799
   KEGG R06103; MetaNetX MNXR95163

9. Glycogen phosphorylase, EC 2.4.1.1
   Glycogen + H+ + phosphate <-> D-Glucose 1-phosphate + glycogen(n-1)  (cytosol)
   Genes: 469591.4.peg.2033 or 469591.4.peg.560

10. Glucose-1-phosphate cytidylyltransferase (EC 2.7.7.33)
   CTP + D-Glucose 1-phosphate + H+ <-> CDPglucose + Diphosphate  (cytosol)
   Genes: 469591.4.peg.2291
   MetaNetX MNXR71287

11. Isomaltose 6-alpha-D-glucanohydrolase, EC 3.2.1.10
   H2O + Isomaltose, Brachiose -> 2 D-glucose  (cytosol)
   Genes: 469591.4.peg.2900
   MetaNetX MNXR93734

12. Amylomaltase (maltotriose), EC 2.4.1.25
   Maltose + maltotriose -> D-glucose + Maltotetraose  (cytosol)
   Genes: 469591.4.peg.1367
   MetaNetX MNXR94163

13. Amylomaltase (maltotetraose), EC 2.4.1.25
   Maltose + Maltotetraose -> D-glucose + maltopentaose  (cytosol)
   Genes: 469591.4.peg.1367
   MetaNetX MNXR94164

14. Amylomaltase (maltopentaose), EC 2.4.1.25
   Maltose + maltopentaose -> D-glucose + Maltohexaose  (cytosol)
   Genes: 469591.4.peg.1367
   MetaNetX MNXR94165

15. Amylomaltase (maltohexaose), EC 2.4.1.25
   Maltose + Maltohexaose -> D-glucose + maltoheptaose  (cytosol)
   Genes: 469591.4.peg.1367
   MetaNetX MNXR94166

16. Maltodextrin glucosidase (maltoheptaose), EC 3.2.1.1
   H2O + maltoheptaose -> D-glucose + Maltohexaose  (cytosol)
   Genes: 469591.4.peg.2900
   MetaNetX MNXR94230

17. Maltodextrin glucosidase (maltohexaose), EC 3.2.1.1
   H2O + Maltohexaose -> D-glucose + maltopentaose  (cytosol)
   Genes: 469591.4.peg.2900
   MetaNetX MNXR94229

18. Maltodextrin glucosidase (maltopentaose), EC 3.2.1.1
   H2O + maltopentaose -> D-glucose + Maltotetraose  (cytosol)
   Genes: 469591.4.peg.2900
   MetaNetX MNXR93798

19. Maltodextrin glucosidase (maltotetraose), EC 3.2.1.1
   H2O + Maltotetraose -> D-glucose + maltotriose  (cytosol)
   Genes: 469591.4.peg.2900
   MetaNetX MNXR94228

20. Maltodextrin Glucosidase (Maltotriose), EC 3.2.1.20
   H2O + maltotriose -> D-glucose + Maltose  (cytosol)
   Genes: 469591.4.peg.2900
   MetaNetX MNXR101619

21. Alpha-Glucosidase, EC 3.2.1.20
   H2O + Maltose -> 2 D-glucose  (cytosol)
   Genes: 469591.4.peg.126 or 469591.4.peg.2900 or 469591.4.peg.3577 or 469591.4.peg.4136 or 469591.4.peg.612
   KEGG R00028; MetaNetX MNXR101350

22. maltose O-acetyltransferase, EC 2.3.1.79
   Acetyl-CoA + Maltose <-> Acetyl-maltose + CoA  (cytosol)
   Genes: 469591.4.peg.1405 or 469591.4.peg.2269
   MetaNetX MNXR3392

Genes: 469591.4.peg.1367, 469591.4.peg.1686, 469591.4.peg.2562, 469591.4.peg.4548, 469591.4.peg.99, 469591.4.peg.2900, 469591.4.peg.249, 469591.4.peg.2291, 469591.4.peg.2033, 469591.4.peg.560, 469591.4.peg.126, 469591.4.peg.3577, 469591.4.peg.4136, 469591.4.peg.612, 469591.4.peg.1405, 469591.4.peg.2269, 469591.4.peg.4049, 469591.4.peg.4799

Subsystem: Starch and sucrose metabolism